3,6-anhydro-alpha-L-galactopyranose degradation in Nostoc punctiforme
Subsystem of Nostoc-punctiforme (paromita98/RECONSTRUCTION-OF-GENOME-SCALE-METABOLIC-MODEL), a genome-scale metabolic model of Nostoc punctiforme. It holds 5 reactions.

1. ATP:2-dehydro-3-deoxy-D-gluconate 6-phosphotransferase, EC 2.7.1.178, 2.7.1.45
   ATP + 2-keto-3-deoxygluconate -> H+ + ADP + 2-Keto-3-deoxy-6-phosphogluconate  (cytosol)
   MetaNetX MNXR97216

2. 2-dehydro-3-deoxy-D-gluconate-6-phosphate D-glyceraldehyde-3-phosphate-lyase, EC 4.1.2.55, 4.1.2.14
   2-Keto-3-deoxy-6-phosphogluconate <-> Pyruvate + Glyceraldehyde3-phosphate  (cytosol)
   KEGG R05605; MetaNetX MNXR97897

3. 2-dehydro-3-deoxy-D-galactonate-6-phosphate D-glyceraldehyde-3-phosphate-lyase (pyruvate-forming), EC 4.1.2.55, 4.1.2.14
   2-Dehydro-3-deoxy-D-galactonate 6-phosphate <-> Pyruvate + Glyceraldehyde3-phosphate  (cytosol)
   KEGG R01064; MetaNetX MNXR97220

4. D-4-Hydroxy-2-oxoglutarate glyoxylate-lyase, EC 4.1.2.55, 4.1.2.14
   (2R)-2-hydroxy-4-oxopentanedioate <-> Pyruvate + Glyoxalate  (cytosol)

5. ATP:2-dehydro-3-deoxy-D-gluconate 6-phosphotransferase, EC 2.7.1.178, 2.7.1.45
   ATP + 2-keto-3-deoxygluconate -> H+ + ADP + 2-Dehydro-3-deoxy-D-galactonate 6-phosphate  (cytosol)